One subsystem of AGORA2 Dolosigranulum pigrum KPL1931 CDC4294 98, a genome-scale metabolic model of Dolosigranulum pigrum KPL1931 CDC4294 98, version 2.01: 8 reactions and 5 genes.

1. 1,4-beta-D-Glucan glucohydrolase, EC 3.2.1.21
   cellobiose + H2O => 2 D-glucose  (cytosol)
   Genes: B8A44_RS00395

2. beta-glucosidase (methyl-alpha-D-glucoside), EC 3.2.1.21
   H2O + alpha-Methyl-D-glucoside <=> D-glucose + methanol  (cytosol)
   Genes: B8A44_RS00395

3. beta-glucosidase, EC 3.2.1.21
   H2O + beta-Methylglucoside <=> D-glucose + methanol  (cytosol)
   Genes: B8A44_RS00395

4. beta-fructofuranosidase, EC 3.2.1.26
   H2O + Sucrose 6-phosphate => D-Fructose + D-Glucose 6-phosphate  (cytosol)
   Genes: B8A44_RS05615

5. glycogen synthase (ADPGlc), EC 2.4.1.21
   ADP alpha-D-glucoside(2-) => ADP + Glycogen + H+  (cytosol)
   Genes: B8A44_RS09050

6. glycogen phosphorylase
   Glycogen + phosphate => D-Glucose 1-phosphate  (cytosol)
   Genes: B8A44_RS09045

7. Alpha-Glucosidase, EC 3.2.1.20
   H2O + Maltose => 2 D-glucose  (cytosol)
   Genes: B8A44_RS07215

8. maltose-6-phosphate hydrolase, EC 3.2.1.122
   H2O + Maltose 6-phosphate => D-Glucose 6-phosphate + D-glucose  (cytosol)

Subsystem: Starch and sucrose metabolism